Organism: Rattus norvegicus
Category: Metabolic

Description:
A triglyceride (TG, triacylglycerol, TAG, or triacylglyceride) is an ester derived from glycerol and three fatty acids. Triglycerides are the main constituents of body fat in humans and other animals, as well as vegetable fat. They are also present in the blood to enable the bidirectional transference of adipose fat and blood glucose from the liver, and are a major component of human skin oils (Wikipedia). De novo biosynthesis of triglycerides is also known as the phosphatidic acid pathway, and it is mainly associated with the liver and adipose tissue. All membrane-localized enzymes are coloured dark green in the image. First, dihydroxyacetone phosphate (or glycerone phosphate) from glycolysis is used by the cytosolic enzyme glycerol-3-phosphate dehydrogenase [NAD(+)] to synthesize sn-glycerol 3-phosphate. Second, the mitochondrial outer membrane enzyme glycerol-3-phosphate acyltransferase esterifies an acyl-group to the sn-1 position of sn-glycerol 3-phosphate to form 1-acyl-sn-glycerol 3-phosphate (lysophosphatidic acid or LPA). The next three steps are localized to the endoplasmic reticulum membrane. The enzyme 1-acyl-sn-glycerol-3-phosphate acyltransferase converts LPA into phosphatidic acid (1,2-diacyl-sn-glycerol 3-phosphate) by esterifying an acyl-group to the sn-2 position of the glycerol backbone. Next, magnesium-dependent phosphatidate phosphatase catalyzes the conversion of phosphatidic acid into diacylglycerol. Last, the enzyme diacylglycerol O-acyltransferase synthesizes triacylglycerol from diacylglycerol and a fatty acyl-CoA.

Reactions and transport:
1. NADH + Dihydroxyacetone phosphate + Hydrogen Ion => NAD + Glycerol 3-phosphate; catalyst: Glycerol-3-phosphate dehydrogenase [NAD(+)], cytoplasmic (Gpd1l)
2. Docosanoyl-CoA + Glycerol 3-phosphate => Coenzyme A + LPA(22:0/0:0); catalyst: Glycerol-3-phosphate acyltransferase 2, mitochondrial (Gpat2)
3. Transport: LPA(22:0/0:0) [Mitochondrial Outer Membrane] => LPA(22:0/0:0) [Endoplasmic Reticulum Membrane]
4. Lauroyl-CoA + LPA(22:0/0:0) => Coenzyme A + PA(22:0/12:0); catalyst: 1-acylglycerol-3-phosphate O-acyltransferase 1
5. Water + PA(22:0/12:0) => DG(22:0/12:0/0:0) + Phosphate; catalyst: Lipin 2
6. Isotetracosanoyl-CoA + DG(22:0/12:0/0:0) => Coenzyme A + TG(22:0/12:0/i-24:0); catalyst: Diacylglycerol O-acyltransferase (Dgat1)

Linked pathways:
Glycolysis via Dihydroxyacetone phosphate

Proteins:
Glycerol-3-phosphate dehydrogenase [NAD(+)] (Gpd1l, D3ZAP9); Glycerol-3-phosphate acyltransferase 2, mitochondrial (Gpat2, D3ZI76); 1-acylglycerol-3-phosphate O-acyltransferase 1; Lipin 2; Diacylglycerol O-acyltransferase 1 (Dgat1, Q9ERM3)

Metabolites:
Coenzyme A; DG(22:0/12:0/0:0); Dihydroxyacetone phosphate; Docosanoyl-CoA; Glycerol 3-phosphate; Hydrogen Ion; Isotetracosanoyl-CoA; LPA(22:0/0:0); Lauroyl-CoA; NAD; NADH; PA(22:0/12:0); Phosphate; TG(22:0/12:0/i-24:0); Water

Pathway: De Novo Triacylglycerol Biosynthesis TG(22:0/12:0/i-24:0) (SMP0106069, PW107110)